Pentose and glucuronate interconversions - Amedibacterium intestinale 9CBEGH2
KEGG pathway absi00040
Organism: Amedibacterium intestinale 9CBEGH2 (Prokaryotes > Bacteria > other Bacillota > Amedibacterium)
The steps and any description are KEGG's general ones. This genome's genes are matched to them by orthology.
Class: Metabolism > Carbohydrate metabolism

[Reactions]
  UDP-glucose <=> UDP-glucuronate. UDP-glucose + H2O + 2 NAD+ <=> UDP-glucuronate + 2 NADH + 2 H+ (R00286, EC 1.1.1.22). Catalysed by UDPglucose 6-dehydrogenase: ugd (A9CBEGH2_21850).
  D-Ribulose 5-phosphate <=> D-Xylulose 5-phosphate (R01529, EC 5.1.3.1). Catalysed by ribulose-phosphate 3-epimerase: A9CBEGH2_11430.
